hydroxycinnamate sugar acid ester biosynthesis in Phenylobacterium zucineum
Subsystem of Phenylobacterium-zucineum (paromita98/RECONSTRUCTION-OF-GENOME-SCALE-METABOLIC-MODEL), a genome-scale metabolic model of Phenylobacterium zucineum. It holds 6 reactions and 9 genes.

1. 4-Coumarate:CoA ligase (AMP-forming) (rxn01182_c0), EC 6.2.1.12
   ATP + CoA + 4-Coumarate -> H+ + AMP + PPi + 4-Coumaroyl-CoA  (cytosol)
   Genes: NC_011144_1_1290457_1292223 or NC_011144_1_2892896_2891127 or NC_011144_1_2937175_2938998 or NC_011144_1_604156_602423

2. Caffeate:CoA ligase (AMP-forming) (rxn01427_c0), EC 6.2.1.12
   ATP + CoA + Caffeate -> H+ + AMP + PPi + Caffeoyl-CoA  (cytosol)
   Genes: NC_011144_1_1290457_1292223 or NC_011144_1_2892896_2891127 or NC_011144_1_2937175_2938998 or NC_011144_1_604156_602423

3. Ferulate:CoA ligase (AMP-forming) (rxn01571_c0), EC 6.2.1.12
   ATP + CoA + Ferulate -> H+ + AMP + PPi + Feruloyl-CoA  (cytosol)
   Genes: NC_011144_1_1290457_1292223 or NC_011144_1_1326487_1327887 or NC_011144_1_1526219_1527736 or NC_011144_1_2136872_2138410 or NC_011144_1_2881995_2880433 or NC_011144_1_2892896_2891127 or NC_011144_1_2937175_2938998 or NC_011144_1_3738622_3737087 or NC_011144_1_604156_602423

4. Sinapate:CoA ligase (AMP-forming) (rxn01590_c0), EC 6.2.1.12
   ATP + CoA + Sinapate -> H+ + AMP + PPi + Sinapoyl-CoA  (cytosol)
   Genes: NC_011144_1_1290457_1292223 or NC_011144_1_2892896_2891127 or NC_011144_1_2937175_2938998 or NC_011144_1_604156_602423

5. trans-Cinnamate:CoA ligase (AMP-forming) (rxn01613_c0), EC 6.2.1.12
   ATP + CoA + (E)-Cinnamate -> H+ + AMP + PPi + Cinnamoyl-CoA  (cytosol)
   Genes: NC_011144_1_1290457_1292223 or NC_011144_1_2892896_2891127 or NC_011144_1_2937175_2938998 or NC_011144_1_604156_602423

6. 4-coumarate:CoA ligase (AMP-forming) (rxn04437_c0), EC 6.2.1.12
   ATP + CoA + 5-Hydroxyferulate -> AMP + PPi + 5-Hydroxyferuloyl-CoA  (cytosol)
   Genes: NC_011144_1_1290457_1292223 or NC_011144_1_2892896_2891127 or NC_011144_1_2937175_2938998 or NC_011144_1_604156_602423